One subsystem of Path2Models BMID000000142511, a genome-scale metabolic model of Escherichia coli (strain ATCC 9637 / CCM 2024 / DSM 1116 / NCIMB 8666 / NRRL B-766 / W): 8 reactions and 4 genes.
The model assigns no subsystems; reactions are grouped by the KEGG pathway of their KEGG reaction, so a group may be only a fragment of its pathway. Arrows are two-way because the pipeline did not curate directions.

1. 4-carboxymethylenebut-2-en-4-olide lactonohydrolase, EC 3.1.1.45
   H2O + trans-dienelactone <=> H(+) + maleylacetate  (intracellular)
   Genes: WFL_15990 or WFL_20155

2. 4-Carboxymethylenebut-2-en-4-olide lactonohydrolase, EC 3.1.1.45
   H2O + 4-carboxylatomethylenebut-2-en-4-olide <=> H(+) + maleylacetate  (intracellular)
   Genes: WFL_15990 or WFL_20155

3. 4-carboxymethylenebut-2-en-4-olide lactonohydrolase, EC 3.1.1.45
   H2O + 2,5-dichloro-trans-dienelactone <=> H(+) + 2,5-dichloro-4-oxohex-2-enedioate(2-)  (intracellular)
   Genes: WFL_15990 or WFL_20155

4. R05511, EC 3.1.1.45
   H2O + cis-2-chloro-4-carboxylatomethylenebut-2-en-1,4-olide <=> H(+) + 2-chloromaleylacetate  (intracellular)
   Genes: WFL_15990 or WFL_20155

5. Protoanemonin lactonohydrolase, EC 3.1.1.45
   H2O + protoanemonin <=> H(+) + cis-Acetylacrylate  (intracellular)
   Genes: WFL_15990 or WFL_20155

6. 2,3,5-trichlorodienelactone lactonohydrolase, EC 3.1.1.45
   H2O + 2,3,5-Trichlorodienelactone <=> H(+) + 2,3,5-trichloromaleylacetic acid  (intracellular)
   Genes: WFL_15990 or WFL_20155

7. benzene,NADH:oxygene 1,2-oxidoreductase, EC 1.14.12.3
   H(+) + NADH(2-) + benzene + dioxygen <=> cis-1,2-dihydrobenzene-1,2-diol + NAD(+)  (intracellular)
   Genes: WFL_13545 or WFL_13555

8. R05446, EC 1.14.13.-
   H2O + Cl(-) + 5-chlorohydroxyquinol + 2 NAD(+) <=> H(+) + 2 NADH(2-) + 2,5-dichloro-p-quinol + dioxygen  (intracellular)
   Genes: WFL_13555

Subsystem: Chlorocyclohexane and chlorobenzene degradation